Organism: Homo sapiens
Category: Metabolite Pathway / Metabolic

Summary
A triglyceride (TG, triacylglycerol, TAG, or triacylglyceride) is an ester derived from glycerol and three fatty acids. Triglycerides are the main constituents of body fat in humans and other animals, as well as vegetable fat. They are also present in the blood to enable the bidirectional transference of adipose fat and blood glucose from the liver, and are a major component of human skin oils. (Wikipedia) De novo biosynthesis of triglycerides is also known as the phosphatidic acid pathway, and it is mainly associated with the liver and adipose tissue. All membrane-localized enzymes are coloured dark green in the image. First, dihydroxyacetone phosphate (or glycerone phosphate) from glycolysis is used by the cytosolic enzyme glycerol-3-phosphate dehydrogenase [NAD(+)] to synthesize sn-glycerol 3-phosphate. Second, the mitochondrial outer membrane enzyme glycerol-3-phosphate acyltransferase esterifies an acyl-group to the sn-1 position of sn-glycerol 3-phosphate to form 1-acyl-sn-glycerol 3-phosphate (lysophosphatidic acid or LPA). The next three steps are localized to the endoplasmic reticulum membrane. The enzyme 1-acyl-sn-glycerol-3-phosphate acyltransferase converts LPA into phosphatidic acid (1,2-diacyl-sn-glycerol 3-phosphate) by esterifying an acyl-group to the sn-2 position of the glycerol backbone. Next, magnesium-dependent phosphatidate phosphatase catalyzes the conversion of phosphatidic acid into diacylglycerol. Last, the enzyme diacylglycerol O-acyltransferase synthesizes triacylglycerol from diacylglycerol and a fatty acyl-CoA.

Proteins
Glycerol-3-phosphate acyltransferase 1, mitochondrial (GPAM, Q9HCL2); Glycerol-3-phosphate dehydrogenase [NAD(+)], cytoplasmic (GPD1, P21695); 1-acyl-sn-glycerol-3-phosphate acyltransferase alpha (AGPAT1, Q99943); Diacylglycerol O-acyltransferase 1 (DGAT1, O75907); Phosphatidate phosphatase LPIN1 (LPIN1, Q14693)

Metabolites
Coenzyme A; DG(i-20:0/10:0/0:0); Decanoyl-CoA; Dihydroxyacetone phosphate; Glycerol 3-phosphate; Hydrogen Ion; Isoeicosanoyl-CoA; Isopentadecanoyl-CoA; LPA(i-20:0/0:0); NAD; NADH; PA(i-20:0/10:0); Phosphate; TG(i-20:0/10:0/i-15:0); Water

Reactions
1. NADH + Dihydroxyacetone phosphate + Hydrogen Ion => NAD + Glycerol 3-phosphate; enzyme: Glycerol-3-phosphate dehydrogenase [NAD(+)], cytoplasmic (GPD1)
2. Isoeicosanoyl-CoA + Glycerol 3-phosphate => Coenzyme A + LPA(i-20:0/0:0); enzyme: Glycerol-3-phosphate acyltransferase 1, mitochondrial (GPAM)
3. LPA(i-20:0/0:0) + Decanoyl-CoA => Coenzyme A + PA(i-20:0/10:0); enzyme: 1-acyl-sn-glycerol-3-phosphate acyltransferase alpha (AGPAT1)
4. Water + PA(i-20:0/10:0) => DG(i-20:0/10:0/0:0) + Phosphate; enzyme: Phosphatidate phosphatase LPIN1 (LPIN1)
5. DG(i-20:0/10:0/0:0) + Isopentadecanoyl-CoA => Coenzyme A + TG(i-20:0/10:0/i-15:0); enzyme: Diacylglycerol O-acyltransferase 1 (DGAT1)

Linked pathways
Glycolysis via Dihydroxyacetone phosphate

References
PMID 18238778, PMID 21873652, PMID 16214399, PMID 8944226, PMID 24549054, PMID 7772607, PMID 14702039, PMID 17974005

Pathway: De Novo Triacylglycerol Biosynthesis TG(i-20:0/10:0/i-15:0) (SMP0039858, PW040762)